Pentose phosphate pathway in Enterobacter cloacae subsp cloacae ENHKU01
Subsystem of AGORA2 Enterobacter cloacae subsp cloacae ENHKU01, a genome-scale metabolic model of Enterobacter cloacae subsp cloacae ENHKU01, version 2.01. It holds 30 reactions and 46 genes.

1. Deoxyribokinase, EC 2.7.1.15
   ATP + 2-deoxy-D-ribose => 2-deoxy-D-ribose 5-phosphate(2-) + ADP + H+  (cytosol)
   Genes: WP_014881870.1 or ECENHK_RS00020

2. 2-Deoxy-D-ribose-5-phosphate acetaldehyde-lyase, EC 4.1.2.4
   2-deoxy-D-ribose 5-phosphate(2-) <=> Acetaldehyde + Glyceraldehyde 3-phosphate  (cytosol)
   Genes: ECENHK_RS03445

3. Transaldolase, EC 2.2.1.2
   Glyceraldehyde 3-phosphate + Sedoheptulose 7-phosphate <=> D-Erythrose 4-phosphate + D-Fructose 6-phosphate  (cytosol)
   Genes: 1211025.3.1437_41.peg or 1211025.3.3214_41.peg or 1211025.3.4298_41.peg or 1211025.3.704_41.peg

4. Sedoheptulose 1,7-bisphosphate D-glyceraldehyde-3-phosphate-lyase, EC 4.1.2.13
   Sedoheptulose 1,7-bisphosphate <=> Dihydroxyacetone phosphate + D-Erythrose 4-phosphate  (cytosol)
   Genes: ECENHK_RS18590 or ECENHK_RS14950

5. Transketolase, EC 2.2.1.1
   D-Erythrose 4-phosphate + D-xylulose 5-phosphate(2-) <=> D-Fructose 6-phosphate + Glyceraldehyde 3-phosphate  (cytosol)
   Genes: 1211025.3.3096_43.peg or 1211025.3.3097_44.peg or 1211025.3.3215_42.peg or 1211025.3.3668_42.peg

6. D-xylulose-5-phosphate:thiamin diphosphate glycolaldehydetransferase
   H+ + Thiamine diphosphate + D-xylulose 5-phosphate(2-) <=> alpha,beta-Dihydroxyethyl-ThDP + Glyceraldehyde 3-phosphate  (cytosol)
   Genes: WP_014882762.1

7. Transketolase, EC 2.2.1.1
   alpha-D-Ribose 5-phosphate + D-xylulose 5-phosphate(2-) <=> Glyceraldehyde 3-phosphate + Sedoheptulose 7-phosphate  (cytosol)
   Genes: 1211025.3.3096_43.peg or 1211025.3.3097_44.peg or 1211025.3.3215_42.peg or 1211025.3.3668_42.peg

8. ATPSedoheptulose 7-phosphate 1-phosphotransferase, EC 2.7.1.11
   ATP + Sedoheptulose 7-phosphate => ADP + H+ + Sedoheptulose 1,7-bisphosphate  (cytosol)
   Genes: ECENHK_RS22045

9. 2-Deoxy-D-Ribose 1-Phosphate 1, 5-Phosphomutase Ec:5.4.2.7
   2-Deoxy-D-ribose 1-phosphate <=> 2-deoxy-D-ribose 5-phosphate(2-)  (cytosol)
   Genes: (WP_014882457.1 or ECENHK_RS03455) or ECENHK_RS02025

10. beta-D-Glucose-6-phosphateNADP+ 1-oxoreductase, EC 1.1.1.49
   beta-D-glucose 6-phosphate + NADP+ <=> 6-phospho-D-glucono-1,5-lactone + H+ + NADPH  (cytosol)
   Genes: 1211025.3.2713_46.peg

11. 6-Phosphogluconolactonase, EC 3.1.1.31
   6-phospho-D-glucono-1,5-lactone + H2O => 6-Phospho-D-gluconate + H+  (cytosol)
   Genes: 1211025.3.1364_32.peg

12. 6-phosphogluconate dehydratase, EC 4.2.1.12
   6-Phospho-D-gluconate => 2-Dehydro-3-deoxy-D-gluconate 6-phosphate + H2O  (cytosol)
   Genes: 1211025.3.2712_2.peg

13. 2-dehydro-3-deoxy-phosphogluconate aldolase, EC 4.1.2.14
   2-Dehydro-3-deoxy-D-gluconate 6-phosphate => Glyceraldehyde 3-phosphate + Pyruvate  (cytosol)

14. Phosphogluconate Dehydrogenase, EC 1.1.1.351, 1.1.1.44
   6-Phospho-D-gluconate + NADP+ => CO2 + NADPH + D-ribulose 5-phosphate(2-)  (cytosol)
   Genes: 1211025.3.2898_18.peg

15. Ribulose 5-Phosphate 3-Epimerase, EC 5.1.3.1
   D-ribulose 5-phosphate(2-) <=> D-xylulose 5-phosphate(2-)  (cytosol)
   Genes: (WP_014885523.1 or ECENHK_RS20870) or (WP_014884477.1 or ECENHK_RS14700)

16. Ribose-5-Phosphate Isomerase, EC 5.3.1.6
   alpha-D-Ribose 5-phosphate <=> D-ribulose 5-phosphate(2-)  (cytosol)
   Genes: 1211025.3.3660_39.peg

17. glucose 6-phosphate dehydrogenase
   D-Glucose 6-phosphate + NADP+ => 6-phospho-D-glucono-1,5-lactone + H+ + NADPH  (cytosol)
   Genes: 1211025.3.2713_46.peg

18. Glucose dehydrogenase (ubiquinone-8 as acceptor), periplasmatic
   D-glucose [periplasm] + H2O [periplasm] + Ubiquinone-8 [cytosol] => D-gluconate [periplasm] + H+ [periplasm] + Ubiquinol-8 [cytosol]

19. beta-D-Glucose:quinone 1-oxoreductase (menaquinone)
   beta D-glucose + Menaquinone 8 <=> Gluconolactone + Menaquinol 8  (cytosol)
   Genes: 1211025.3.819_17.peg

20. D-Glucono-1,5-lactone lactonohydrolase, EC 3.1.1.17
   Gluconolactone + H2O <=> D-gluconate + H+  (cytosol)
   Genes: WP_014884868.1 or ECENHK_RS04900

21. Gluconate dehydratase, EC 4.2.1.39
   D-gluconate => 2-Dehydro-3-deoxy-D-gluconate + H2O  (cytosol)
   Genes: WP_014885348.1

22. gluconokinase, EC 2.7.1.12
   ATP + D-gluconate => 6-Phospho-D-gluconate + ADP + H+  (cytosol)
   Genes: (ECENHK_RS01600 or ECENHK_RS02395 or WP_014882134.1) or (ECENHK_RS01600 or ECENHK_RS02395 or WP_014882134.1)

23. beta-D-Glucose:quinone 1-oxoreductase (ubiquinone), irreversible
   beta D-glucose + Ubiquinone-8 => Gluconolactone + Ubiquinol-8  (cytosol)
   Genes: 1211025.3.819_17.peg

24. ATP:Sedoheptulose 1-Phosphotransferase, EC 2.7.1.3
   Sedoheptulose + ATP <=> Sedoheptulose 1-phosphate + ADP + H+  (cytosol)
   Genes: ECENHK_RS01130

25. Phosphopentomutase, EC 5.4.2.-, 5.4.2.2, 5.4.2.7
   alpha-D-Ribose 1-phosphate <=> alpha-D-Ribose 5-phosphate  (cytosol)
   Genes: (WP_014882457.1 or ECENHK_RS03455) or (ECENHK_RS12340 or WP_014884051.1) or ECENHK_RS02025

26. Phosphoribosylpyrophosphate Synthetase, EC 2.7.6.1
   ATP + alpha-D-Ribose 5-phosphate <=> AMP + H+ + 5-Phospho-alpha-D-ribose 1-diphosphate  (cytosol)
   Genes: (prs or ECENHK_RS13160) or WP_014885048.1

27. Ribokinase, EC 2.7.1.15
   ATP + D-ribose => ADP + H+ + alpha-D-Ribose 5-phosphate  (cytosol)
   Genes: WP_014881870.1 or ECENHK_RS00020

28. D-Ribulokinase, EC 2.7.1.47
   ATP + D-ribulose => ADP + H+ + D-ribulose 5-phosphate(2-)  (cytosol)
   Genes: (ECENHK_RS03795 or WP_014882515.1) or (WP_014884529.1 or ECENHK_RS14980)

29. L-ribulokinase (L-ribulose), EC 2.7.1.16
   ATP + L-Ribulose => ADP + H+ + L-Ribulose 5-phosphate  (cytosol)
   Genes: WP_014882515.1 or ECENHK_RS03795

30. Xylulokinase, EC 2.7.1.17
   ATP + D-xylulose => ADP + H+ + D-xylulose 5-phosphate(2-)  (cytosol)
   Genes: ECENHK_RS00995 or ECENHK_RS02825

Genes: WP_014881870.1, ECENHK_RS00020, ECENHK_RS03445, 1211025.3.2712_2.peg, ECENHK_RS18590, ECENHK_RS14950, WP_014884868.1, ECENHK_RS04900, 1211025.3.2713_46.peg, WP_014885348.1, 1211025.3.2898_18.peg, ECENHK_RS01600, ECENHK_RS02395, WP_014882134.1, 1211025.3.819_17.peg, ECENHK_RS01130, ECENHK_RS22045, 1211025.3.1364_32.peg, WP_014882457.1, ECENHK_RS03455, ECENHK_RS12340, WP_014884051.1, ECENHK_RS02025, prs, ECENHK_RS13160, WP_014885048.1, ECENHK_RS03795, WP_014882515.1, WP_014884529.1, ECENHK_RS14980, WP_014885523.1, ECENHK_RS20870, WP_014884477.1, ECENHK_RS14700, 1211025.3.3660_39.peg, 1211025.3.1437_41.peg, 1211025.3.3214_41.peg, 1211025.3.4298_41.peg, 1211025.3.704_41.peg, WP_014882762.1, 1211025.3.3096_43.peg, 1211025.3.3097_44.peg, 1211025.3.3215_42.peg, 1211025.3.3668_42.peg, ECENHK_RS00995, ECENHK_RS02825